Generated from BioCyc Pathway/Genome Database (bernardnguyen/RetSynth): chlorophyll a degradation I
Organism: an organism or community that the file does not name
3 reactions and 1 gene.

- pheophorbide a + H2O + H+ => pyropheophorbide a + methanol + CO2 in the CCO-CYTOSOL. 3.1.1.82-RXN, encoded by G-10800.
- pheophorbide a + H2O + H+ <=> C-132-carboxypyropheophorbide a + methanol in the CCO-CYTOSOL. pheophorbide-a hydrolase, encoded by G-10800.
- C-132-carboxypyropheophorbide a => CO2 + pyropheophorbide a in the CCO-CYTOSOL. R08976, no gene assigned.